Galactose metabolism in Corynebacterium ureicelerivorans IMMIB RIV 2301
Subsystem of EMBL GEMs Corynebacterium ureicelerivorans IMMIB RIV 2301, a genome-scale metabolic model of Corynebacterium ureicelerivorans IMMIB RIV 2301. It holds 3 reactions and 1 gene.
The model file names no subsystems; reactions are grouped by the subsystem or pathway that their identifiers have in BiGG, VMH, KEGG or MetaCyc, so a group may be only a fragment of its pathway.

reaction | equation | compartment | EC | gene rule | PMID
Galactose 1 phosphate uridylyltransferase | Alpha-D-Galactose 1-phosphate + H+ + UTP <=> Diphosphate + UDPgalactose | cytosol | 2.7.7.64 | WP_051952270.1 | -
Beta-glucuronidase (tryptophanyl) | H2O + Tryptophanyl-beta-D-glucuronide => D-Glucuronate + H+ + L-Tryptophan | cytosol | - | - | -
Glucuronosyltransferase (tryptophanyl) | L-Tryptophan + UDP-D-glucuronate <=> UDP + Tryptophanyl-beta-D-glucuronide | cytosol | - | - | -